Pathway: Fructose and mannose metabolism - Burkholderia thailandensis E444
KEGG pathway btj00051
Organism: Burkholderia thailandensis E444 (Prokaryotes > Bacteria > Betaproteobacteria > Burkholderia)
The steps and any description are KEGG's general ones. This genome's genes are matched to them by orthology.
Class: Metabolism > Carbohydrate metabolism

## GDP-Man biosynthesis, Fru-6P => GDP-Man (module M01000, complete in this genome)
1) D-Fructose 6-phosphate <=> D-Mannose 6-phosphate. D-Mannose 6-phosphate <=> D-Fructose 6-phosphate (R00772, EC 5.3.1.8). Catalysed by mannose-1-phosphate guanylyltransferase / mannose-6-phosphate isomerase: BTJ_3085, BTJ_4868, BTJ_1941.
2) D-Mannose 6-phosphate <=> D-Mannose 1-phosphate (R01818, EC 5.4.2.8). Catalysed by phosphomannomutase / phosphoglucomutase: BTJ_3232.
3) D-Mannose 1-phosphate => GDP-mannose. GTP + D-Mannose 1-phosphate <=> Diphosphate + GDP-mannose (R00885, EC 2.7.7.13). Catalysed by mannose-1-phosphate guanylyltransferase / mannose-6-phosphate isomerase: BTJ_3085, BTJ_4868, BTJ_1941.

## GDP-6-deoxy-Tal biosynthesis, GDP-Man => GDP-6-deoxy-Tal (module M01019, complete in this genome)
1) GDP-mannose => GDP-4-dehydro-6-deoxy-D-mannose. GDP-mannose <=> GDP-4-dehydro-6-deoxy-D-mannose + H2O (R00888, EC 4.2.1.47). Catalysed by GDPmannose 4,6-dehydratase: gmd (BTJ_5014), gmd (BTJ_3092).
2) GDP-4-dehydro-6-deoxy-D-mannose => GDP-6-deoxy-D-talose. GDP-6-deoxy-D-talose + NAD+ <=> GDP-4-dehydro-6-deoxy-D-mannose + NADH + H+ (R03396, EC 1.1.1.135). Catalysed by GDP-6-deoxy-D-talose 4-dehydrogenase: BTJ_3093, BTJ_5012. Alternatively: GDP-6-deoxy-D-talose + NADP+ <=> GDP-4-dehydro-6-deoxy-D-mannose + NADPH + H+ (R03398, EC 1.1.1.135). Catalysed by GDP-6-deoxy-D-talose 4-dehydrogenase: BTJ_3093, BTJ_5012.

## Further reactions
  D-Fructose => D-Fructose 6-phosphate. ATP + D-Fructose <=> ADP + D-Fructose 6-phosphate (R00760, EC 2.7.1.4). Catalysed by fructokinase: BTJ_2165, BTJ_1733.
  D-Fructose 6-phosphate => D-Fructose 1,6-bisphosphate. ATP + D-Fructose 6-phosphate <=> ADP + D-Fructose 1,6-bisphosphate (R00756, EC 2.7.1.11). Catalysed by 6-phosphofructokinase 2: BTJ_4742.
  D-Fructose 1,6-bisphosphate => D-Fructose 6-phosphate. D-Fructose 1,6-bisphosphate + H2O <=> D-Fructose 6-phosphate + Orthophosphate (R00762, EC 3.1.3.11). Catalysed by fructose-1,6-bisphosphatase I: BTJ_3370.
  D-Fructose 1,6-bisphosphate <=> D-Glyceraldehyde 3-phosphate. D-Fructose 1,6-bisphosphate <=> Glycerone phosphate + D-Glyceraldehyde 3-phosphate (R01068, EC 4.1.2.13). Catalysed by fructose-bisphosphate aldolase, class II: fba (BTJ_1761).
  D-Glyceraldehyde 3-phosphate <=> Glycerone phosphate (R01015, EC 5.3.1.1). Catalysed by triosephosphate isomerase (TIM): tpiA (BTJ_1350).
  D-Fructose 1-phosphate <=> Glycerone phosphate + D-Glyceraldehyde (R02568, EC 4.1.2.13). Catalysed by fructose-bisphosphate aldolase, class II: fba.
  D-Glyceraldehyde => D-Glyceraldehyde 3-phosphate. ATP + D-Glyceraldehyde <=> ADP + D-Glyceraldehyde 3-phosphate (R01059, EC 2.7.1.28). Catalysed by triose/dihydroxyacetone kinase / FAD-AMP lyase (cyclizing): dak (BTJ_767).
  D-Fructose 1-phosphate => D-Fructose 1,6-bisphosphate. ATP + D-Fructose 1-phosphate <=> ADP + D-Fructose 1,6-bisphosphate (R13203, EC 2.7.1.56). Catalysed by 1-phosphofructokinase: pfkB (BTJ_5228).
  D-Fructose => D-Fructose 1-phosphate. Protein N(pi)-phospho-L-histidine + D-Fructose <=> Protein histidine + D-Fructose 1-phosphate (R03232, EC 2.7.1.202). Catalysed by fructose PTS system EIIBC or EIIC component: fruA (BTJ_5229).
  D-Mannose => D-Mannose 6-phosphate. Protein N(pi)-phospho-L-histidine + D-Mannose <=> Protein histidine + D-Mannose 6-phosphate (R02630, EC 2.7.1.191). Catalysed by mannose PTS system EIIA component: BTJ_2054.
  Fructan => D-Fructose. Fructan(n+1) + H2O <=> D-Fructose + Fructan(n) (R00879, EC 3.2.1.80). Catalysed by fructan beta-fructosidase: BTJ_3785.
  2,4-Diketo-3-deoxy-L-fuconate => (S)-Lactate. 2,4-Diketo-3-deoxy-L-fuconate + H2O <=> (S)-Lactate + Pyruvate (R10691, EC 3.7.1.26). Catalysed by 2,4-didehydro-3-deoxy-L-rhamnonate hydrolase: BTJ_3515.
  L-Sorbose => D-Sorbitol. D-Sorbitol + FAD <=> FADH2 + L-Sorbose (R02925, EC 1.1.99.21). Catalysed by D-sorbitol/glycerol dehydrogenase (acceptor) large subunit: polS (BTJ_1734).
  D-Sorbitol <=> D-Fructose. D-Sorbitol + NAD+ <=> D-Fructose + NADH + H+ (R00875, EC 1.1.1.-). Catalysed by galactitol 2-dehydrogenase / sorbitol dehydrogenase: polS.
  alpha-D-Glucose <=> D-Fructose (R00878, EC 5.3.1.5). Catalysed by xylose isomerase: xylA (BTJ_777).
  L-Fuculose 1-phosphate => (S)-Lactaldehyde + Glycerone phosphate. L-Fuculose 1-phosphate <=> Glycerone phosphate + (S)-Lactaldehyde (R02262, EC 4.1.2.17). Catalysed by L-fuculose-phosphate aldolase: BTJ_1619.
  L-Fucono-1,5-lactone => L-Fuconate. L-Fucono-1,5-lactone + H2O <=> L-Fuconate (R10689, EC 3.1.1.120). Catalysed by L-fucono-1,5-lactonase: BTJ_3517.
  2-Dehydro-3-deoxy-L-fuconate => 2,4-Diketo-3-deoxy-L-fuconate. 2-Dehydro-3-deoxy-L-fuconate + NAD+ <=> 2,4-Diketo-3-deoxy-L-fuconate + NADH + H+ (R10690, EC 1.1.1.434). Catalysed by 2-dehydro-3-deoxy-L-fuconate 4-dehydrogenase: BTJ_3516.
  beta-L-Fucopyranose => L-Fucono-1,5-lactone. beta-L-Fucopyranose + NADP+ <=> L-Fucono-1,5-lactone + NADPH + H+ (R13105, EC 1.1.1.435). Catalysed by L-fucose dehydrogenase: BTJ_3514.
  Mannitol <=> D-Fructose. Mannitol + NAD+ <=> D-Fructose + NADH + H+ (R00868, EC 1.1.1.11). Catalysed by D-arabinitol 4-dehydrogenase: BTJ_1723.

## Modules complete in this genome
  GDP-Man biosynthesis, Fru-6P => GDP-Man (M01000)
  GDP-6-deoxy-Tal biosynthesis, GDP-Man => GDP-6-deoxy-Tal (M01019)
